Tropane, piperidine and pyridine alkaloid biosynthesis in an organism or community that the file does not name
Subsystem of S56_minglc_871_04-11-2021 (andreas-wagner-uzh/community-assembly-2022), a genome-scale metabolic model of an organism or community that the file does not name. It holds 4 reactions.
The model file names no subsystems; reactions are grouped by the subsystem or pathway that their identifiers have in BiGG, VMH, KEGG or MetaCyc, so a group may be only a fragment of its pathway.

reaction | equation | compartment | EC | gene rule | PMID
R06744: rxn04575 | H2O + cinnm -> Tropate | cytosol | - | - | -
R00018: Putrescine:putrescine 4-aminobutyltransferase (ammonia-forming) | 2 Putrescine -> NH3 + Homospermidine | cytosol | - | - | -
R08414: rxn12064 | L-Pipecolate -> 2 H+ + delta1-Piperideine-6-L-carboxylate | cytosol | - | - | -
R02317: 2-Aminoadipate 6-semialdehyde | H2O + delta1-Piperideine-6-L-carboxylate <-> Allysine | cytosol | - | - | -